Pentose and glucuronate interconversions in Homo sapiens
Subsystem of Generic genome-scale metabolic model of Homo sapiens (QuantitativeBiology/ai-hackathon-humangem), a genome-scale metabolic model of Homo sapiens. It holds 16 reactions and 10 genes.

- D-xylose + H+ + NADPH ⇌ NADP+ + xylitol in the cytosol. xylitol:NADP+ oxidoreductase (EC 1.1.1.21), encoded by AKR1B1.
- NAD+ + xylitol → H+ + L-xylulose + NADH in the cytosol. xylitol:NAD oxidoreductase (EC 1.1.1.15), no gene assigned. PMID 13373783.
- H+ + L-xylulose + NADPH → NADP+ + xylitol in the cytosol. Xylitol:NADP+ 4-oxidoreductase (L-xylulose-forming) (EC 1.1.1.10), encoded by DCXR. PMID 28341, 4397414, 6821187.
- NAD+ + xylitol → D-xylulose + H+ + NADH in the cytosol. xylitol:NAD+ 2-oxidoreductase (D-xylulose-forming) (EC 1.1.1.9), encoded by SORD.
- ADP + D-xylulose-5-phosphate + H+ ⇌ ATP + D-xylulose in the cytosol. ATP:D-xylulose 5-phosphotransferase (EC 2.7.1.17), encoded by XYLB.
- H+ + L-xylulose + NADH ⇌ L-arabitol + NAD+ in the cytosol. L-arabinitol:NAD+ 4-oxidoreductase (L-xylulose-forming), no gene assigned.
- 3-dehydro-L-gulonate + H+ ⇌ CO2 + L-xylulose in the cytosol. 3-Dehydro-L-gulonate carboxy-lyase, no gene assigned.
- D-xylose + NADP+ → D-xylonolactone + H+ + NADPH in the cytosol. D-xylose:NADP+ 1-oxidoreductase (EC 1.1.1.179), encoded by DHDH.
- H+ + L-arabinose + NADPH → L-arabitol + NADP+ in the cytosol. L-Arabitol:NADP+ 1-oxidoreductase (EC 1.1.1.21, 1.1.1.2), encoded by AKR7A2 or AKR1B1 or AKR1A1.
- glucuronate + H+ + NADPH ⇌ L-gulonate + NADP+ in the endoplasmic reticulum. L-gulonate:NADP+ 6-oxidoreductase (EC 1.1.1.19, 1.1.1.2), encoded by AKR1A1.
- 3-dehydro-L-gulonate + H+ + NADH ⇌ L-gulonate + NAD+ in the cytosol. L-Gulonate:NAD+ 3-oxidoreductase (EC 1.1.1.45), encoded by CRYL1.
- glucuronate + H+ + NADPH ⇌ L-gulonate + NADP+ in the cytosol. L-gulonate:NADP+ 6-oxidoreductase (EC 1.1.1.2), encoded by AKR1A1. PMID 1748675.
- ATP + D-ribulose → ADP + H+ + ribulose-5-phosphate in the cytosol. ATP:D-ribulose 5-phosphotransferase (EC 2.7.1.15), encoded by RBKS.
- H2O + UDP-glucuronate → D-glucuronate 1-phosphate + 2 H+ + UMP in the cytosol. ALG5 dolichyl-phosphate beta-glucosyltransferase (UDP-glucuronate) (EC 2.4.1.117), encoded by ALG5.
- D-glucuronate 1-phosphate + H2O → glucuronate + Pi in the cytosol. D-glucuronate 1-phosphate hydrolysis, no gene assigned.
- H2O + UDP-glucuronate → glucuronate + H+ + UDP in the cytosol. UDP-glucuronate glucuronohydrolase (EC 4.1.1.35), no gene assigned.